Folate biosynthesis in Roseburia sp. CAG:380
Subsystem of 1262946.0 (lanl/friendlyNets), a genome-scale metabolic model of Roseburia sp. CAG:380. It holds 10 reactions and 5 genes.
The model file names no subsystems; reactions are grouped by the subsystem or pathway that their identifiers have in BiGG, VMH, KEGG or MetaCyc, so a group may be only a fragment of its pathway.

1. 2-amino-4-hydroxy-6-(D-erythro-1,2,3-trihydroxypropyl)-7,8-dihydropteridine glycolaldehyde-lyase, EC 4.1.2.25
   Dihydroneopterin <-> Glycolaldehyde + 6-hydroxymethyl dihydropterin  (cytosol)
   Genes: CDC93276.1

2. ATP:2-amino-4-hydroxy-6-hydroxymethyl-7,8-dihydropteridine 6'-pyrophosphotransferase, EC 2.7.6.3
   ATP + 6-hydroxymethyl dihydropterin -> AMP + H+ + 2-Amino-4-hydroxy-6-hydroxymethyl-7-8-dihydropteridinediphosphate  (cytosol)
   Genes: CDC93276.1

3. 2-amino-4-hydroxy-6-hydroxymethyl-7,8-dihydropteridine-diphosphate:4-aminobenzoate 2-amino-4-hydroxydihydropteridine-6-methenyltransferase, EC 2.5.1.15
   ABEE + 2-Amino-4-hydroxy-6-hydroxymethyl-7-8-dihydropteridinediphosphate -> PPi + H+ + Dihydropteroate  (cytosol)
   Genes: CDC93276.1 or CDC95273.1

4. 2-amino-4-hydroxy-6-hydroxymethyl-7,8-dihydropteridine:4-aminobenzoate 2-amino-4-hydroxydihydropteridine-6-methenyltransferase, EC 2.5.1.15
   ABEE + 6-hydroxymethyl dihydropterin <-> H2O + Dihydropteroate  (cytosol)
   Genes: CDC93276.1 or CDC95273.1

5. 7,8-dihydropteroate:L-glutamate ligase (ADP-forming), EC 6.3.2.12, 6.3.2.17
   ATP + L-Glutamate + Dihydropteroate -> ADP + Phosphate + H+ + Dihydrofolate  (cytosol)
   Genes: CDC95275.1 and CDC95275.1

6. GTP 8,9-hydrolase, EC 3.5.4.16
   H2O + GTP -> Formamidopyrimidine nucleoside triphosphate  (cytosol)
   Genes: CDC95274.1

7. formamidopyrimidine nucleoside triphosphate amidohydrolase, EC 3.5.4.16
   Formamidopyrimidine nucleoside triphosphate + H2O <-> 2,5-Diaminopyrimidine nucleoside triphosphate + Formate + H+  (cytosol)
   Genes: CDC95274.1

8. 2,5-Diaminopyrimidine nucleoside triphosphate mutase, EC 3.5.4.16
   2,5-Diaminopyrimidine nucleoside triphosphate <-> 2,5-Diamino-6-(5'-triphosphoryl-3',4'-trihydroxy-2'-oxopentyl)- amino-4-oxopyrimidine  (cytosol)
   Genes: CDC96083.1 or CDC95274.1

9. 2-Amino-4-hydroxy-6-(erythro-1,2,3-trihydroxypropyl) dihydropteridine triphosphate hydrolase, EC 3.5.4.16
   2,5-Diamino-6-(5'-triphosphoryl-3',4'-trihydroxy-2'-oxopentyl)- amino-4-oxopyrimidine -> 7,8-Dihydroneopterin 3'-triphosphate + H2O  (cytosol)
   Genes: CDC95274.1

10. Tetrahydrofolate:L-glutamate gamma-ligase (ADP-forming), EC 6.3.2.17
   ATP + L-Glutamate + Tetrahydrofolate -> THF-L-glutamate + ADP + Phosphate + H+  (cytosol)
   Genes: CDC95275.1